A KEGG organism pathway
Organism: Salmonella bongori NCTC 12419 (Prokaryotes > Bacteria > Enterobacteria > Salmonella)
Derived from the reference map by orthology, which does not show that the pathway is active here.

[Reaction sequence 1]
Step 1: 3,4-Dihydroxyphenylacetate => 2-Hydroxy-5-carboxymethylmuconate semialdehyde. 3,4-Dihydroxyphenylacetate + Oxygen <=> 2-Hydroxy-5-carboxymethylmuconate semialdehyde (R03303, EC 1.13.11.15). Catalysed by 3,4-dihydroxyphenylacetate 2,3-dioxygenase: hpcB (SBG_0949).
Step 2: 2-Hydroxy-5-carboxymethylmuconate semialdehyde => 5-Carboxymethyl-2-hydroxymuconate. 2-Hydroxy-5-carboxymethylmuconate semialdehyde + NAD+ + H2O <=> 5-Carboxymethyl-2-hydroxymuconate + NADH + H+ (R04418, EC 1.2.1.60). Catalysed by 5-carboxymethyl-2-hydroxymuconic-semialdehyde dehydrogenase: hpcC (SBG_0948).
Step 3: 5-Carboxymethyl-2-hydroxymuconate <=> 5-Carboxy-2-oxohept-3-enedioate (R04379, EC 5.3.3.10). Catalysed by 5-carboxymethyl-2-hydroxymuconate isomerase: hpcD (SBG_0950).
Step 4: 5-Carboxy-2-oxohept-3-enedioate => 2-Hydroxyhepta-2,4-dienedioate. 5-Carboxy-2-oxohept-3-enedioate <=> 2-Hydroxyhepta-2,4-dienedioate + CO2 (R04380, EC 4.1.1.68). Catalysed by 5-oxopent-3-ene-1,2,5-tricarboxylate decarboxylase / 2-hydroxyhepta-2,4-diene-1,7-dioate isomerase: hpaG (SBG_0947).
Step 5: 2-Hydroxyhepta-2,4-dienedioate => 2-Oxohept-3-enedioate. 2-Oxohept-3-enedioate <=> 2-Hydroxyhepta-2,4-dienedioate (R04134, EC 5.3.3.-). Catalysed by 5-oxopent-3-ene-1,2,5-tricarboxylate decarboxylase / 2-hydroxyhepta-2,4-diene-1,7-dioate isomerase: hpaG.

[Further reactions]
- Acetaldehyde => Acetyl-CoA. Acetaldehyde + CoA + NAD+ <=> Acetyl-CoA + NADH + H+ (R00228, EC 1.2.1.10). Catalysed by acetaldehyde dehydrogenase / alcohol dehydrogenase: adh (SBG_1611).
- 2-Carboxy-2,5-dihydro-5-oxofuran-2-acetate => 2-Oxo-2,3-dihydrofuran-5-acetate. 2-Carboxy-2,5-dihydro-5-oxofuran-2-acetate <=> 2-Oxo-2,3-dihydrofuran-5-acetate + CO2 (R03470, EC 4.1.1.44). Catalysed by 4-carboxymuconolactone decarboxylase: SBG_1505.
- Phenol => 4-Hydroxybenzoate. 4-Hydroxybenzoate <=> Phenol + CO2 (R01238, EC 4.1.1.61). Catalysed by vanillate/4-hydroxybenzoate decarboxylase subunit C: SBG_2536; flavin prenyltransferase: ubiX (SBG_2142), SBG_2535; vanillate/4-hydroxybenzoate decarboxylase subunit D: SBG_2537.
- 4-Hydroxyphenylacetate => 3,4-Dihydroxyphenylacetate. 4-Hydroxyphenylacetate + Oxygen + NADH + H+ <=> 3,4-Dihydroxyphenylacetate + NAD+ + H2O (R02698, EC 1.14.14.9). Catalysed by 4-hydroxyphenylacetate 3-monooxygenase: hpaB (SBG_0945); flavin reductase (NADH): hpaC (SBG_0944).
- 1-Hydroxymethylnaphthalene => 1-Naphthaldehyde. 1-Hydroxymethylnaphthalene + NAD+ <=> 1-Naphthaldehyde + NADH + H+ (R06917, EC 1.1.1.1). Catalysed by alcohol dehydrogenase: SBG_3557; S-(hydroxymethyl)glutathione dehydrogenase / alcohol dehydrogenase: SBG_1455; acetaldehyde dehydrogenase / alcohol dehydrogenase: adh; alcohol dehydrogenase, propanol-preferring: adhP (SBG_1387); alcohol dehydrogenase: SBG_3264, SBG_3557.
- (2-Naphthyl)methanol => 2-Naphthaldehyde. (2-Naphthyl)methanol + NAD+ <=> 2-Naphthaldehyde + NADH + H+ (R06927, EC 1.1.1.1). Catalysed by alcohol dehydrogenase: SBG_3557; S-(hydroxymethyl)glutathione dehydrogenase / alcohol dehydrogenase: SBG_1455; acetaldehyde dehydrogenase / alcohol dehydrogenase: adh; alcohol dehydrogenase, propanol-preferring: adhP; alcohol dehydrogenase: SBG_3264, SBG_3557.

Name of this pathway: Degradation of aromatic compounds - Salmonella bongori NCTC 12419
KEGG pathway sbg01220
Class: Pathway map

[Modules complete in this genome]
- Homoprotocatechuate degradation, homoprotocatechuate => 2-oxohept-3-enedioate (M00533)
